# Alanine, aspartate and glutamate metabolism - Flavobacterium psychrophilum Z2
KEGG pathway fpsz00250
Organism: Flavobacterium psychrophilum Z2 (Prokaryotes > Bacteria > Bacteroidota > Flavobacterium)
Derived from the reference map by orthology, which does not show that the pathway is active here.
Class: Metabolism > Amino acid metabolism

## Reactions
Succinate semialdehyde => Succinate. Succinate semialdehyde + NAD+ + H2O <=> Succinate + NADH + H+ (R00713, EC 1.2.1.16). Catalysed by succinate-semialdehyde dehydrogenase / glutarate-semialdehyde dehydrogenase: AMR72_00785, AMR72_02170.
Succinate semialdehyde => Succinate. Succinate semialdehyde + NADP+ + H2O <=> Succinate + NADPH + H+ (R00714, EC 1.2.1.16, 1.2.1.79). Catalysed by succinate-semialdehyde dehydrogenase / glutarate-semialdehyde dehydrogenase: AMR72_00785, AMR72_02170.
L-Glutamate <=> Ammonia + 2-Oxoglutarate. L-Glutamate + NAD+ + H2O <=> 2-Oxoglutarate + Ammonia + NADH + H+ (R00243, EC 1.4.1.3). Catalysed by glutamate dehydrogenase (NAD(P)+): AMR72_03935.
L-Glutamate <=> Ammonia + 2-Oxoglutarate. L-Glutamate + NADP+ + H2O <=> 2-Oxoglutarate + Ammonia + NADPH + H+ (R00248, EC 1.4.1.3, 1.4.1.4). Catalysed by glutamate dehydrogenase (NAD(P)+): AMR72_03935; glutamate dehydrogenase (NADP+): AMR72_10675.
L-Glutamate => L-Glutamine. ATP + L-Glutamate + Ammonia <=> ADP + Orthophosphate + L-Glutamine (R00253, EC 6.3.1.2). Catalysed by glutamine synthetase: AMR72_15870.
L-Glutamine => Ammonia + L-Glutamate. L-Glutamine + H2O <=> L-Glutamate + Ammonia (R00256, EC 6.3.5.5). Catalysed by carbamoyl-phosphate synthase large subunit: AMR72_05380; carbamoyl-phosphate synthase small subunit: AMR72_13725.
L-Glutamine => Carbamoyl phosphate. 2 ATP + L-Glutamine + HCO3- + H2O <=> 2 ADP + Orthophosphate + L-Glutamate + Carbamoyl phosphate (R00575, EC 6.3.5.5). Catalysed by carbamoyl-phosphate synthase large subunit: AMR72_05380; carbamoyl-phosphate synthase small subunit: AMR72_13725.
2-Oxoglutaramate => 2-Oxoglutarate. 2-Oxoglutaramate + H2O <=> 2-Oxoglutarate + Ammonia (R00269, EC 3.5.1.3). Catalysed by omega-amidase: AMR72_11285.
L-Glutamine => D-Glucosamine 6-phosphate. L-Glutamine + D-Fructose 6-phosphate <=> L-Glutamate + D-Glucosamine 6-phosphate (R00768, EC 2.6.1.16). Catalysed by glutamine---fructose-6-phosphate transaminase (isomerizing): AMR72_09200.
L-Glutamine => 5-Phosphoribosylamine. 5-Phosphoribosylamine + Diphosphate + L-Glutamate <=> L-Glutamine + 5-Phospho-alpha-D-ribose 1-diphosphate + H2O (R01072, EC 2.4.2.14). Catalysed by amidophosphoribosyltransferase: AMR72_11180.
(S)-1-Pyrroline-5-carboxylate <=> L-Glutamate. (S)-1-Pyrroline-5-carboxylate + NAD+ + 2 H2O <=> L-Glutamate + NADH + H+ (R00707, EC 1.2.1.88). Catalysed by 1-pyrroline-5-carboxylate dehydrogenase: AMR72_12590.
(S)-1-Pyrroline-5-carboxylate <=> L-Glutamate. (S)-1-Pyrroline-5-carboxylate + NADP+ + 2 H2O <=> L-Glutamate + NADPH + H+ (R00708, EC 1.2.1.88). Catalysed by 1-pyrroline-5-carboxylate dehydrogenase: AMR72_12590.
Pyruvate => L-Alanine. L-Alanine + NAD+ + H2O <=> Pyruvate + Ammonia + NADH + H+ (R00396, EC 1.4.1.1). Catalysed by alanine dehydrogenase: AMR72_01050, AMR72_12105.
2-Oxosuccinamate => Oxaloacetate. 2-Oxosuccinamate + H2O <=> Oxaloacetate + Ammonia (R00348, EC 3.5.1.3). Catalysed by omega-amidase: AMR72_11285.
L-Aspartate <=> Oxaloacetate. L-Aspartate + 2-Oxoglutarate <=> Oxaloacetate + L-Glutamate (R00355, EC 2.6.1.1). Catalysed by aspartate aminotransferase: AMR72_12575, AMR72_04680.
L-Asparagine => L-Aspartate. L-Asparagine + H2O <=> L-Aspartate + Ammonia (R00485, EC 3.5.1.1). Catalysed by L-asparaginase: AMR72_08650; L-asparaginase / beta-aspartyl-peptidase: AMR72_15600.
L-Aspartate <=> L-Asparagine. ATP + L-Aspartate + L-Glutamine + H2O <=> AMP + Diphosphate + L-Asparagine + L-Glutamate (R00578, EC 6.3.5.4). Catalysed by asparagine synthase (glutamine-hydrolysing): AMR72_04750.
L-Aspartate => N6-(1,2-Dicarboxyethyl)-AMP. GTP + IMP + L-Aspartate <=> GDP + Orthophosphate + N6-(1,2-Dicarboxyethyl)-AMP (R01135, EC 6.3.4.4). Catalysed by adenylosuccinate synthase: AMR72_04920.
N6-(1,2-Dicarboxyethyl)-AMP => Fumarate. N6-(1,2-Dicarboxyethyl)-AMP <=> Fumarate + AMP (R01083, EC 4.3.2.2). Catalysed by adenylosuccinate lyase: AMR72_04230.
L-Aspartate => N-Carbamoyl-L-aspartate. Carbamoyl phosphate + L-Aspartate <=> Orthophosphate + N-Carbamoyl-L-aspartate (R01397, EC 2.1.3.2). Catalysed by aspartate carbamoyltransferase catalytic subunit: AMR72_00830.
L-Aspartate => N-(L-Arginino)succinate. ATP + L-Citrulline + L-Aspartate <=> AMP + Diphosphate + N-(L-Arginino)succinate (R01954, EC 6.3.4.5). Catalysed by argininosuccinate synthase: AMR72_08950.
N-(L-Arginino)succinate => Fumarate. N-(L-Arginino)succinate <=> Fumarate + L-Arginine (R01086, EC 4.3.2.1). Catalysed by argininosuccinate lyase: AMR72_08980.
